One subsystem of Path2Models BMID000000141637, a genome-scale metabolic model of Escherichia coli 'BL21-Gold(DE3)pLysS AG': 20 reactions and 37 genes.
The model assigns no subsystems; reactions are grouped by the KEGG pathway of their KEGG reaction, so a group may be only a fragment of its pathway. Arrows are two-way because the pipeline did not curate directions.

- H(+) + crotonoyl-CoA(4-) + FADH2 <-> H(+) + butanoyl-CoA + FAD in the intracellular. Butanoyl-CoA:oxygen 2-oxidoreductase (EC 1.3.3.6, 1.3.8.1, 1.3.8.7, 1.3.99.-, 1.3.99.2, 1.3.99.3), encoded by ECBD_3401.
- H(+) + NADH(2-) + butanoyl-CoA <-> butanal + CoA + NAD(+) in the intracellular. butanal:NAD+ oxidoreductase (CoA-acylating) (EC 1.2.1.10, 1.2.1.57), encoded by ECBD_2383 or ECBD_3306.
- H(+) + NADH(2-) + acetoacetyl-CoA(4-) <-> (S)-3-hydroxybutanoyl-CoA(4-) + NAD(+) in the intracellular. (S)-3-Hydroxybutanoyl-CoA:NAD+ oxidoreductase (EC 1.1.1.157, 1.1.1.211, 1.1.1.35), encoded by ECBD_1319 or ECBD_4179.
- H2O + crotonoyl-CoA(4-) <-> (S)-3-hydroxybutanoyl-CoA(4-) in the intracellular. (S)-3-Hydroxybutanoyl-CoA hydro-lyase (EC 4.2.1.-, 4.2.1.116, 4.2.1.17, 4.2.1.55), encoded by ECBD_1319 or ECBD_4179.
- (R)-3-hydroxybutanoyl-CoA(4-) <-> (S)-3-hydroxybutanoyl-CoA(4-) in the intracellular. (S)-3-Hydroxybutanoyl-CoA 3-epimerase (EC 5.1.2.3), encoded by ECBD_1319 or ECBD_4179.
- H(+) + acetoacetyl-CoA(4-) + NADPH <-> (S)-3-hydroxybutanoyl-CoA(4-) + NADP(+) in the intracellular. (S)-3-Hydroxybutanoyl-CoA:NADP+ oxidoreductase (EC 1.1.1.157, 1.1.1.35), encoded by ECBD_1319 or ECBD_4179.
- 2 H(+) + succinate(2-) + NADPH <-> 4-oxobutanoate + H2O + NADP(+) in the intracellular. Succinate-semialdehyde:NADP+ oxidoreductase (EC 1.2.1.16, 1.2.1.79), encoded by ECBD_1058.
- 2 H(+) + NADH(2-) + succinate(2-) <-> 4-oxobutanoate + H2O + NAD(+) in the intracellular. Succinate-semialdehyde:NAD+ oxidoreductase (EC 1.2.1.16, 1.2.1.24), encoded by ECBD_1058.
- (R)-malate(2-) + NAD(+) <-> NADH(2-) + CO(2) + pyruvate in the intracellular. (R)-Malate:NAD+ oxidoreductase (decarboxylating) (EC 1.1.1.83), encoded by ECBD_1842.
- H(+) + L-glutamate <-> CO(2) + 4-aminobutanoate in the intracellular. L-glutamate 1-carboxy-lyase (4-aminobutanoate-forming) (EC 4.1.1.15, 4.1.1.19), encoded by ECBD_0222 or ECBD_2146.
- 4-oxobutanoate + L-glutamate <-> 4-aminobutanoate + 2-oxoglutarate in the intracellular. 4-aminobutanoate:2-oxoglutarate aminotransferase (EC 2.6.1.19), encoded by ECBD_1057 or ECBD_2315.
- 4-oxobutanoate + L-alanine zwitterion <-> 4-aminobutanoate + pyruvate in the intracellular. 4-aminobutyrate transaminase (pyruvate dependent) (EC 2.6.1.-, 2.6.1.96), encoded by ECBD_1057 or ECBD_2315.
- H(+) + 2 pyruvate <-> CO(2) + 2-acetyllactate in the intracellular. pyruvate:pyruvate acetaldehydetransferase (decarboxylating) (EC 2.2.1.6, 4.1.3.18), encoded by ECBD_0032 or ECBD_0033 or ECBD_3538 or ECBD_3539 or ECBD_4270 or ECBD_4271.
- H(+) + CO(2) + reduced ferredoxin + acetyl-CoA(4-) <-> CoA + oxidized ferredoxin + pyruvate in the intracellular. pyruvate:ferredoxin 2-oxidoreductase (CoA-acetylating) (EC 1.2.7.-, 1.2.7.1), encoded by ECBD_0626 or ECBD_2692 or ECBD_2800 or ECBD_3503 or ECBD_3504 or ECBD_3505 or ECBD_4073 or ECBD_2246.
- CoA + pyruvate <-> acetyl-CoA(4-) + formate in the intracellular. Acetyl-CoA:formate C-acetyltransferase (EC 1.97.1.4, 2.3.1.54), encoded by ECBD_0626 or ECBD_2692 or ECBD_2800 or ECBD_4073 or ECBD_3503 or ECBD_3504 or ECBD_3505.
- CoA + acetoacetyl-CoA(4-) <-> 2 acetyl-CoA(4-) in the intracellular. Acetyl-CoA:acetyl-CoA C-acetyltransferase (EC 2.3.1.16, 2.3.1.9), encoded by ECBD_0878 or ECBD_1435.
- acetyl-CoA(4-) + butyrate <-> butanoyl-CoA + acetate in the intracellular. Butanoyl-CoA:acetate CoA-transferase (EC 2.8.3.8), encoded by ECBD_1437 or ECBD_1438.
- H(+) + NADH(2-) + crotonoyl-CoA(4-) <-> butanoyl-CoA + NAD(+) in the intracellular. Butanoyl-CoA:(acceptor) 2,3-oxidoreductase (EC 1.3.1.44, 1.3.8.1, 1.3.99.2), encoded by ECBD_3401.
- diphosphate(3-) + AMP + butanoyl-CoA <-> CoA + ATP + butyrate in the intracellular. Butanoate:CoA ligase (AMP-forming) (EC 6.2.1.2, 6.2.1.30), encoded by ECBD_1437 or ECBD_1438.
- succinate(2-) + Ubiquinone <-> Ubiquinol + fumarate(2-) in the intracellular. Succinate:ubiquinone oxidoreductase (EC 1.3.5.1), encoded by ECBD_2936 or ECBD_2937 or ECBD_2938 or ECBD_2939 or ECBD_3875 or ECBD_3876 or ECBD_3877 or ECBD_3878.

Genes: ECBD_3401, ECBD_1319, ECBD_4179, ECBD_0878, ECBD_1435, ECBD_1058, ECBD_1057, ECBD_2315, ECBD_0222, ECBD_2146, ECBD_0032, ECBD_0033, ECBD_3538, ECBD_3539, ECBD_4270, ECBD_4271, ECBD_0626, ECBD_2692, ECBD_2800, ECBD_4073, ECBD_3503, ECBD_3504, ECBD_3505, ECBD_2383, ECBD_3306, ECBD_1437, ECBD_1438, ECBD_1842, ECBD_2246, ECBD_2936, ECBD_2937, ECBD_2938, ECBD_2939, ECBD_3875, ECBD_3876, ECBD_3877, ECBD_3878

Subsystem: Butanoate metabolism